B-Ketoadipate pathway in Pseudomonas putida KT2440
Subsystem of iJN746 (SophiaSantos/DesignOptimizationMicrobialCommunities), a genome-scale metabolic model of Pseudomonas putida KT2440. It holds 32 reactions and 36 genes.

1. 4-hydroxy benzoate reversible transport via proton symport (periplasm)
   4-Hydroxybenzoate [periplasm] + H+ [periplasm] <-> H+ [cytoplasm] + 4-Hydroxybenzoate [cytoplasm]
   Genes: PP_1376

2. 4-hydroxybenzoate,NADPH:oxygen oxidoreductase (3-hydroxylating), EC 1.14.13.2, 1.14.13.33
   H+ + NADPH + O2 + 4-Hydroxybenzoate -> NADP+ + H2O + 3,4-Dihydroxybenzoate  (cytoplasm)
   Genes: PP_3537

3. 3,4-dihidroxy benzoate reversible trasporter via proton symport.
   3,4-Dihydroxybenzoate [periplasm] + H+ [periplasm] <-> H+ [cytoplasm] + 3,4-Dihydroxybenzoate [cytoplasm]
   Genes: PP_1376

4. protocatechuate 3,4-dioxygenase, EC 1.13.11.3
   O2 + 3,4-Dihydroxybenzoate -> 2 H+ + cis,cis-Butadiene-1,2,4-tricarboxylate  (cytoplasm)
   Genes: PP_4655 and PP_4656

5. 3-carboxy-cis,cis-muconate cycloisomerase, EC 5.5.1.2
   H+ + cis,cis-Butadiene-1,2,4-tricarboxylate -> 4-Carboxymuconolactone  (cytoplasm)
   Genes: PP_1379

6. 4-carboxymuconolactone decarboxylase, EC 4.1.1.44
   H+ + 4-Carboxymuconolactone -> CO2 + 5-Oxo-4,5-dihydrofuran-2-acetate  (cytoplasm)
   Genes: PP_1381

7. mucolactone isomerase, EC 5.3.3.4
   mucolactone <-> 5-Oxo-4,5-dihydrofuran-2-acetate  (cytoplasm)
   Genes: PP_3714

8. 3-oxoadipate enol-lactone hydrolase, EC 3.1.1.24
   H2O + 5-Oxo-4,5-dihydrofuran-2-acetate -> H+ + 3-Oxoadipate  (cytoplasm)
   Genes: PP_1380

9. 3-oxoadipate CoA-transferase, EC 2.8.3.6
   3-Oxoadipate + Succinyl-CoA -> 3-Oxoadipyl-CoA + Succinate  (cytoplasm)
   Genes: PP_3951 and PP_3952

10. 3-oxoadipyl-CoA thiolase, EC 2.3.1.16, 2.3.1.174
   CoA + 3-Oxoadipyl-CoA -> Succinyl-CoA + Acetyl-CoA  (cytoplasm)
   Genes: PP_1377 or PP_3280

11. 3-oxoadipate MFS transporter
   3-Oxoadipate [periplasm] + H+ [periplasm] <-> H+ [cytoplasm] + 3-Oxoadipate [cytoplasm]
   Genes: PP_1378

12. dehydroshikimate dehydratase, EC 4.2.1.118
   3-Dehydroshikimate -> H2O + 3,4-Dihydroxybenzoate  (cytoplasm)
   Genes: PP_2554

13. feruloyl coenzyme A synthetase (AMP-forming), EC 6.2.1.12
   CoA + ATP + trans-4-Hydroxycinnamate -> AMP + Diphosphate + 4-Coumaroyl-CoA  (cytoplasm)
   Genes: PP_3356

14. Enoyl-CoA hydratase/aldolase
   4-Coumaroyl-CoA + H2O -> 4-Hydroxybenzaldehyde + Acetyl-CoA  (cytoplasm)
   Genes: PP_3358

15. vanillin:NAD oxidoreductase (4hbald), EC 1.2.1.28, 1.2.1.64
   4-Hydroxybenzaldehyde + NAD+ + H2O -> 2 H+ + NADH + 4-Hydroxybenzoate  (cytoplasm)
   Genes: PP_3357

16. feruloyl coenzyme A synthetase (AMP forming), EC 6.2.1.12
   CoA + ATP + 3,4-Dihydroxy-trans-cinnamate -> AMP + Diphosphate + Caffeoyl-CoA  (cytoplasm)
   Genes: PP_3356

17. Enoyl-CoA hydratase/aldolase
   H2O + Caffeoyl-CoA -> 3,4-dihydroxybenzaldehyde + Acetyl-CoA  (cytoplasm)
   Genes: PP_3358

18. Vanillin: NAD oxidoreductase (34dhbald)
   NAD+ + 3,4-dihydroxybenzaldehyde + H2O -> 2 H+ + NADH + 3,4-Dihydroxybenzoate  (cytoplasm)
   Genes: PP_3357

19. quinate dehydrogenase (pyrroloquinoline-quinone), EC 1.1.5.8, 1.1.99.25
   Quinate + Pyrroloquinoline-quinone -> 3-Dehydroquinate + Reduced pyrroloquinoline-quinone  (cytoplasm)
   Genes: PP_3569

20. Protocatechuate outher membrane transport
   3,4-Dihydroxybenzoate [extracellular] <-> 3,4-Dihydroxybenzoate [periplasm]
   Genes: PP_1382

21. Benzoate transport. Outher membrane porin.
   Benzoate [extracellular] <-> Benzoate [periplasm]
   Genes: PP_3168

22. Benzoate proton symport periplasm
   Benzoate [periplasm] + H+ [periplasm] <-> Benzoate [cytoplasm] + H+ [cytoplasm]
   Genes: PP_1188 or PP_3165

23. benzoate 1,2-dioxygenase, EC 1.14.12.10
   Benzoate + H+ + NADH + O2 -> NAD+ + cis-1,2-Dihydroxycyclohexa-3,5-diene-1-carboxylate  (cytoplasm)
   Genes: (PP_3161 and PP_3162 and PP_3163) or (pWW0_100 and pWW0_101 and pWW0_102)

24. 1,2-dihydrodihydroxybenzoate dehydrogenase, EC 1.3.1.25
   NAD+ + cis-1,2-Dihydroxycyclohexa-3,5-diene-1-carboxylate -> NADH + CO2 + Catechol  (cytoplasm)
   Genes: PP_3164 or pWW0_099

25. catechol 1,2-dioxygenase;, EC 1.13.11.1
   O2 + Catechol -> 2 H+ + cis,cis-Muconate  (cytoplasm)
   Genes: PP_3166 or PP_3713

26. muconate cycloisomerase, EC 5.5.1.1
   H+ + cis,cis-Muconate <-> mucolactone  (cytoplasm)
   Genes: PP_3715

27. coniferyl-alcohol dehydrogenase
   NAD+ + Coniferol -> H+ + NADH + Coniferyl aldehyde  (cytoplasm)

28. coniferyl aldehyde dehydrogenase, EC 1.2.1.68
   NAD+ + H2O + Coniferyl aldehyde -> 2 H+ + NADH + Ferulate  (cytoplasm)
   Genes: PP_5120

29. feruloyl coenzyme A synthetase (AMP forming), EC 6.2.1.12, 6.2.1.34
   CoA + ATP + Ferulate -> AMP + Feruloyl-CoA + Diphosphate  (cytoplasm)
   Genes: PP_3356

30. enoyl-coa hydratase/aldolase, EC 4.1.2.41
   Feruloyl-CoA + H2O -> Vanillin + Acetyl-CoA  (cytoplasm)
   Genes: PP_3358

31. Vanillin:NAD oxidoreductase, EC 1.2.1.67
   NAD+ + H2O + Vanillin -> 2 H+ + Vanillate + NADH  (cytoplasm)
   Genes: PP_3357

32. vanillate:oxygen oxidoreductase (demethylating), EC 1.14.13.82
   H+ + Vanillate + NADH + O2 -> NAD+ + H2O + 3,4-Dihydroxybenzoate + Formaldehyde  (cytoplasm)
   Genes: PP_3736 and PP_3737